One subsystem of athaliana (AuReMe/aureme_docker), a genome-scale metabolic model of an organism or community that the file does not name: 10 reactions and 44 genes.

1. UDP-glucose pyrophosphorylase, EC 2.7.7.9
   UTP_c + D-Glucose 1-phosphate → Pyrophosphate_c + UDP-glucose  (cytosol)
   Genes: P57751_AT5G17310 or F4KGY8_AT5G17310

2. UDP-glucose 6-dehydrogenase, putative, EC 1.1.1.22
   UDP-glucose + H2O_c + 2 NAD+ → UDP-glucuronate + 2 NADH + H+_c  (cytosol)
   Genes: Q9FZE1_AT1G26570 or Q9LIA8_AT3G29360 or Q9LF33_AT5G15490 or Q9FM01_AT5G39320

3. ribulose-phosphate 3-epimerase, cytosolic, putative / pentose-5-phosphate 3-epimerase, putative, EC 5.1.3.1
   D-Ribulose 5-phosphate ⇌ D-Xylulose 5-phosphate  (cytosol)
   Genes: Q9C8T3_AT1G63290 or Q94K13_AT3G01850 or C0Z3J9_AT5G61410 or Q9SAU2_AT5G61410

4. xylose isomerase family protein, EC 2.7.1.17
   ATP_c + D-Xylulose ⇌ ADP_c + D-Xylulose 5-phosphate  (cytosol)
   Genes: Q949W8_AT5G49650 or F4K670_AT5G49650

5. ribulose-phosphate 3-epimerase, cytosolic, putative / pentose-5-phosphate 3-epimerase, putative, EC 5.1.3.1
   D-Ribulose 5-phosphate ⇌ D-Xylulose 5-phosphate  (plastid)
   Genes: Q9C8T3_AT1G63290 or Q94K13_AT3G01850 or C0Z3J9_AT5G61410 or Q9SAU2_AT5G61410

6. pectinesterase family protein, EC 3.1.1.11
   Pectin + H2O_c → Methanol + Pectate  (cytosol)
   Genes: Q84JX1_AT1G11590 or Q42534_AT1G53830 or O22149_AT2G45220 or O80722_AT2G47030 or Q9LXK7_AT3G43270 or Q9FF77_AT5G04970 or Q8VYZ3_AT5G19730 or Q9FJ21_AT5G49180

7. polygalacturonase, putative / pectinase, putative, EC 3.2.1.15
   Pectate + H2O_c → 4-(4-Deoxy-beta-D-gluc-4-enuronosyl)-D-galacturonate + Pectate  (cytosol)
   Genes: Q9LW07_AT3G15720 or A8MRN3_AT3G15720 or Q5XF50_AT3G59850 or Q9LYJ5_AT5G14650 or Q9FFI9_AT5G17200

8. pectate lyase family protein, EC 4.2.2.2
   Pectate + H2O_c → 4-(4-Deoxy-alpha-D-gluc-4-enuronosyl)-D-galacturonate + Pectate  (cytosol)
   Genes: Q9C8G4_AT1G30350 or Q9SF49_AT3G09540 or Q9LJ42_AT3G24670 or Q9LTZ0_AT3G27400 or B3LF89_AT3G55140 or F4JF98_AT3G55140 or Q9M3D5_AT3G55140 or Q944R1_AT4G13710 or F4JTS3_AT4G13710 or Q9FY87_AT5G09280 or Q9FM66_AT5G55720

9. xylulose kinase, putative, EC 5.3.1.5
   D-Xylose_c ⇌ D-Xylulose  (cytosol)
   Genes: Q9FKK7_AT5G57655 or F4KC24_AT5G57655 or B7ZEI2_AT5G57655 or Q56Z35_AT5G57655 or Q0WWK6_AT5G57655

10. PGA4 (POLYGALACTURONASE 4); polygalacturonase, EC 3.2.1.67
   Digalacturonate + H2O_c → 2 D-Galacturonate  (cytosol)
   Genes: P49062_AT1G02790 or Q0WM21_AT1G02790 or P49063_AT3G07850

Genes: Q9FZE1_AT1G26570, Q9LIA8_AT3G29360, Q9LF33_AT5G15490, Q9FM01_AT5G39320, P57751_AT5G17310, F4KGY8_AT5G17310, Q9C8T3_AT1G63290, Q94K13_AT3G01850, C0Z3J9_AT5G61410, Q9SAU2_AT5G61410, Q9LW07_AT3G15720, A8MRN3_AT3G15720, Q5XF50_AT3G59850, Q9LYJ5_AT5G14650, Q9FFI9_AT5G17200, Q9C8G4_AT1G30350, Q9SF49_AT3G09540, Q9LJ42_AT3G24670, Q9LTZ0_AT3G27400, B3LF89_AT3G55140, F4JF98_AT3G55140, Q9M3D5_AT3G55140, Q944R1_AT4G13710, F4JTS3_AT4G13710, Q9FY87_AT5G09280, Q9FM66_AT5G55720, Q84JX1_AT1G11590, Q42534_AT1G53830, O22149_AT2G45220, O80722_AT2G47030, Q9LXK7_AT3G43270, Q9FF77_AT5G04970, Q8VYZ3_AT5G19730, Q9FJ21_AT5G49180, Q9FKK7_AT5G57655, F4KC24_AT5G57655, B7ZEI2_AT5G57655, Q56Z35_AT5G57655, Q0WWK6_AT5G57655, Q949W8_AT5G49650, F4K670_AT5G49650, P49062_AT1G02790, Q0WM21_AT1G02790, P49063_AT3G07850

Subsystem: Pentose and glucuronate interconversions